Gramella_0 (cgj-tang/MAMBO_MCMC_run): One carbon pool by folate
Organism: Christiangramia forsetii KT0803
10 reactions and 6 genes.
The model file names no subsystems; reactions are grouped by the subsystem or pathway that their identifiers have in BiGG, VMH, KEGG or MetaCyc, so a group may be only a fragment of its pathway.

reaction | equation | compartment | EC | gene rule | PMID
5-methyltetrahydrofolate:NADP+ oxidoreductase | NADP + 5-Methyltetrahydrofolate <-> NADPH + H+ + 5-10-Methylenetetrahydrofolate | cytosol_0 | 1.5.1.20 | fig|411154.11.peg.328 | -
5,10-methylenetetrahydrofolate:NADP+ oxidoreductase | NADP + 5-10-Methylenetetrahydrofolate <-> NADPH + 5-10-Methenyltetrahydrofolate | cytosol_0 | 1.5.1.5 | (fig|411154.11.peg.2697) and (fig|411154.11.peg.2697) | -
5,10-Methenyltetrahydrofolate 5-hydrolase(decyclizing) | H2O + 5-10-Methenyltetrahydrofolate <-> H+ + 10-Formyltetrahydrofolate | cytosol_0 | 3.5.4.9 | (fig|411154.11.peg.2697) and (fig|411154.11.peg.2697) | -
rxn03005 | 2 H+ + Tetrahydrofolate + N-Formyl-GAR <-> H2O + 5-10-Methenyltetrahydrofolate + GAR | cytosol_0 | 2.1.2.2 | fig|411154.11.peg.3259 | -
S Aminomethyldihydrolipoylprotein 6S tetrahydrofolate aminomethyltransferase ammonia forming | H2O + 5-10-Methenyltetrahydrofolate <-> H+ + 5-Formyltetrahydrofolate | cytosol_0 | 2.1.2.10 | fig|411154.11.peg.3259 | -
5-Formyltetrahydrofolate:L-glutamate N-formiminotransferase | L-Glutamate + 5-Formyltetrahydrofolate <-> H+ + Tetrahydrofolate + N-Formyl-L-glutamate | cytosol_0 | 2.1.2.5 | fig|411154.11.peg.1389 | -
5,6,7,8-Tetrahydrofolate:NADP+ oxidoreductase | NADP + Tetrahydrofolate <-> NADPH + H+ + Dihydrofolate | cytosol_0 | 1.5.1.3 | fig|411154.11.peg.273 | -
Dihydrofolate:NADP+ oxidoreductase | NADP + Dihydrofolate <-> NADPH + H+ + Folate | cytosol_0 | 1.5.1.3 | fig|411154.11.peg.273 | -
5-Formyltetrahydrofolate cyclo-ligase (ADP-forming) | ATP + 5-Formyltetrahydrofolate -> ADP + Phosphate + 5-10-Methenyltetrahydrofolate | cytosol_0 | 6.3.3.2 | fig|411154.11.peg.3060 | -
5-methyltetrahydrofolate:NAD+ oxidoreductase | NAD + 5-Methyltetrahydrofolate <-> NADH + H+ + 5-10-Methylenetetrahydrofolate | cytosol_0 | 1.5.1.20 | fig|411154.11.peg.328 | -